Exchange and demand reactions in an organism or community that the file does not name
Subsystem of SRR9219842.asm1 (Gibbons-Lab/2021_microbiome_course_data), a genome-scale metabolic model of an organism or community that the file does not name. It holds 477 reactions.

Boundary reactions, cytosol, leaves the system: 2-Octaprenyl-6-hydroxyphenol; P-Cresol; S-Adenosyl-4-methylthio-2-oxobutanoate; Heme O C49H56FeN4O5; Lipoate (protein bound); Siroheme.

Boundary reactions, extracellular space, both ways: (R)-Propane-1,2-diol; (S)-Propane-1,2-diol; 1,4-alpha-D-glucan; 1,5-Diaminopentane; 2',3'-Cyclic AMP; 2',3'-Cyclic CMP; 2',3'-Cyclic GMP; 2',3'-Cyclic UMP; 2,3-diaminopropionate; 2,5-diketo-D-gluconate; Meso-2,6-Diaminoheptanedioate; 2-Aminoethylphosphonate; 2-Dehydro-3-deoxy-D-gluconate; 2-Dehydro-D-gluconate; 2 Hydroxymethyl phenol; N 2 methyl 3 5 dinitrophenyl 4 methyl 3 5 dinitroaniline; 2 methylpropanoic acid; D-Glycerate 2-phosphate; 2-Phosphoglycolate; 3,4-Dihydroxybenzoate; 3,4-Dihydroxyphenylacetaldehyde; N N bis 3 5 dinitrotolyl amine; 3 AMP; 3 CMP; Guanosine 3 phosphate; 3 Hydroxy 4 acetylthiobutanoic acid; 3-hydroxycinnamic acid; 3 Hydroxyphenylacetic acid C8H8O3; 3-(3-hydroxy-phenyl)propionate; 3-Methylbutanoic acid; 3 methylbutanoic acid; 3-Oxoadipate; 3-Phospho-D-glycerate; 3 UMP; 4-Aminobutanoate; 4-aminobenzoyl-glutamate; 4-Amino-5-hydroxymethyl-2-methylpyrimidine; 4-Hydroxy-benzyl alcohol; 4-Hydroxybenzaldehyde; 4-Hydroxybenzoate; 4 Hydroxyphenylacetic acid C8H8O3; 4-Hydroxyphenylacetaldehyde; 4-Hydroxyphenylacetate; Trans 4 Hydroxy L proline; 4-Hydroxy-L-threonine; 4 Oxopentanoate; 5-Dehydro-D-gluconate; 5'-deoxyribose; 5-Methylthio-5-deoxy-D-ribulose 1-phosphate; 5-Methylthio-D-ribose; 6 Aminopenicillanic acid; 6 acetylthiohexanoic acid; L-alanine-D-glutamate-meso-2,6-diaminoheptanedioate-D-alanine; L-alanine-D-glutamate-meso-2,6-diaminoheptanedioate; L-alanine-D-glutamate; L-alanine-L-glutamate; Alpha L Arabinan; L-Cysteate; Acetate; Acetoacetate; Acetaldehyde; N-Acetyl-D-galactosamine 1-phosphate; N-Acetyl-D-galactosamine; N-Acetyl-D-glucosamine 1-phosphate; N-Acetyl-D-glucosamine; N-Acetyl-D-mannosamine; N-Acetylmuramate; N-Acetylneuraminate; Cis-Aconitate; O-Acetyl-L-serine; R Acetoin; Acetamide; Adenine; Adenosine; Agmatine; Aminoimidazole-riboside; 2-Oxoglutarate; Beta-Alanine; Ala L asp L; Ala L glu L; Ala-L-Thr-L; D-Alanine; L-Alanine; Ala-Gln; Ala-His; Ala-Leu; D-Alanyl-D-alanine; L-alanylglycine; L alaninylhistidine; L alaninylleucine; L alaninylthreonine; L alaninyltryptophan; D-Allose; Allantoin; AMP; N-Acetyl-D-glucosamine(anhydrous)N-Acetylmuramic acid; D Arabinose; L-Arabinose; Alpha-L-Arabinan (3 subunits); Arbutin; L-Arginine; L-Ascorbate; L-Asparagine; Arsenite; Arsenate; L-Aspartate; Biotin; Butyrate (n-C4:0); Butanesulfonate; Butanesulfonate; Benzoate; Benzyl alcohol; Calcium; L-Carnosine; Catechol; Cellobiose; Cys Gly; Choline; Choline sulfate; N,N'-diacetylchitobiose; Citrate; Chloride; Carboxymycobactin T (R=8 carbon, final carbon is carboxyl group); CMP; CO2; Carbon monoxide; Co2+; Coprogen; Coprogen unloaded (no Fe(III)); Creatine cytosol; L-Carnitine; Cytosine; Crotonobetaine; Copper; Cu+; Hydrogen cyanide; Cyanate; D-Cysteine; L-Cysteine; Cytidine; Diacetylchitobiose; Deoxyadenosine; DAMP; Decanoate (n-C10:0); DCMP; Deoxycytidine; Dodecanoate (n-C12:0); DGMP; Deoxyguanosine; Dihydroxyacetone.

Boundary reactions, extracellular space, both ways: DIMP C10H12N4O7P; Deoxyinosine; Dimethyl sulfide; Dimethyl sulfoxide; Dopamine; Deoxyribose; DTMP; DUMP; Deoxyuridine; 1-deoxy-D-xylulose; D-Xylonate; Enterochelin; Ethanolamine; Ethanesulfonate; Ethanesulfonate; Ethanol; D-Fructose 6-phosphate; Flavin adenine dinucleotide oxidized; Formaldehyde; Iron(III) chelated carboxymycobactin T (R=8 carbon, final carbon is carboxyl group); Fe2+; Iron (Fe3+); Fe(III)dicitrate; 2-3-dihydroxybenzoylserine trimer-Fe-III; Ferric 2,3-dihydroxybenzoylserine; Fe(III)hydroxamate; Fe(III)hydoxamate, unloaded; Ferrypyoverdine P putida KT2440 specific; Fe-enterobactin; Generic ferrioxamine-Fe-III; Ferroxamine minus Fe(3); FMN C17H19N4O9P; Folate; Formate; Formamide; D-Fructose; Fructoselysine; D-Fructuronate; L-Fucose; Fumarate; D-Glucose 1-phosphate; Sn-Glycero-3-phosphocholine; Sn-Glycero-3-phosphoethanolamine; Glycerophosphoglycerol; Sn-Glycero-3-phospho-1-inositol; Glycerophosphoserine; D-Glucose 6-phosphate; Alpha-D-Galactose 1-phosphate; Beta D-Galactose; D-Galactose; D Galactosamine C6H13NO5; D-Galactarate; D-Galactonate; L-Galactonate; D Galactarate; Galactomannan(n=4 repeat units mannose, alpha-1,4 man); Galactomannan(n=6 repeat units mannose, alpha-1,4 man); Galactitol; D-Galacturonate; D-Glucosamine 6-phosphate; D-Glucosamine; GDP; D-Glucose; Alpha D-glucose; Glucomannan (n=4 repeat units, glc beta-1,4 man); Glucomannan (n=6 repeat units, glc beta-1,4 man); D-Gluconate; D-Glucarate; D-Glucuronate 1-phosphate; D-Glucuronate; L-Glutamine; L-Glutamate; Beta-1,3/1,4-glucan (Barley, n=4, Glc beta1->3,4 Glc); Beta-1,3/1,4-glucan (Barley, n=6, Glc beta1->3,4 Glc); Gly asn L; Gly asp L; Gly-Cys; Glycine; Gly-Gln; Gly glu L; Gly-Leu; Gly-Met; Gly-Phe; Gly pro L C7H12N2O3; Gly-Tyr; D-Glyceraldehyde; Glycine betaine; Glycerol 2-phosphate; Glycerol 3-phosphate; (R)-Glycerate; Glycerol; Glycolate; L glycinylglutamine; L glycinylglutamate; Glycylglycine; Glycine-glycine-glutamine tripeptide; L Glycinylmethionine; Glycylphenylalanine; L glycinylserine; GMP; Guanosine; Oxidized glutathione; Reduced glutathione; GTP; Guanine; Hydrogen; Hydrogen peroxide; H2O; Hydrogen sulfide; H+; Hydroxylamine; Bicarbonate; Hexadecanoate (n-C16:0); Hexadecenoate (n-C16:1); Hexanesulfonate; L-Histidine; L histidinylglycine; L histidinylhistidine; L-Homoserine; Heptanoate; Hydroquinone; Hexanoate (n-C6:0); Hypoxanthine; Isobutyrate; Isobutanol; Isocitrate; L-Idonate; L-Isoleucine; IMP; Indole 3 acetate; Indole; Myo-Inositol; Inosine; Isethionic acid; Iron bound extracellular staphyloferrin A; Iron bound extracellular staphyloferrin B; Isethionate; Potassium; D-Lactate; L-Lactate; Lactose; L-Leucine; Leucylleucine; Lipoate; Laminaribiose; Linoleic acid (all cis C18:2) n-6; L-Lysine; Lysine-glutamine-glycine tripeptide; L-Lyxose; M-Xylene.

Boundary reactions, extracellular space, both ways: Alpha Methyl D glucoside; D-Malate; L-Malate; Maltose; Maltoheptaose; Maltohexaose; Maltopentaose; Maltotriose; Maltotetraose; D-Mannose 6-phosphate; D-Mannose; 2(alpha-D-Mannosyl)-D-glycerate; Mannotetraose; Beta Methylglucoside; Melibiose; Methanol; Met L ala L C8H16N2O3S; D-Methionine; L-Methionine; 1-O-methyl-Beta-D-glucuronate; L methionine R oxide; L Methionine S oxide; L-methionine-R-sulfoxide; L-Methionine Sulfoxide; Magnesium; Myo-Inositol hexakisphosphate; S-Methyl-L-methionine; Manganese; D-Mannitol; Molybdate; Methanesulfonate; (2R,4S)-2-methyl-2,3,3,4-tetrahydroxytetrahydrofuran; Nitrogen; Nitrous oxide; Nicotinate; Ammonium; NMN; Nitrite; Nitrate; Nitric oxide; Nonanoate; O2; Superoxide anion; Oxaloacetate; Octadecanoate (n-C18:0); Octadecenoate (n-C18:1); Octanoate (n-C8:0); D-Ornithine; L Ornithine; Ornithine; Orotate; Oxalate; P-methyltoluene; Phenylacetic acid; Phenylacetaldehyde; Phenylethyl alcohol; Phenethylamine; Penicillin G C16H18N2O4S; Pentanesulfonate; Phosphoenolpyruvate; L-Phenylalanine; 10 Phenyldecanoic acid; 7 Phenylheptanoic acid; 6 Phenylhexanoic acid; Protoheme; 9 Phenylnonanoic acid; 8 Phenyloctanoic acid; 5 phenylvaleric acid; Phosphate; Pimelate; (R)-Pantothenate; Propionate (n-C3:0); Propanal; Phosphonate; Diphosphate; 1-Propanol; Phenylpropanoate; Phosphonate; L-Proline; L-Prolinylglycine; Proline-histidine-glutamine tripeptide; O-Phospho-L-serine; Pseudouridine; Pentanoate; Putrescine; Petroselaidic acid; Pyridoxamine; Pyridoxal; Pyridoxine; Pyoverdine P putida specific; Pyruvate; Quinate; Alpha-D-Ribose 5-phosphate; Raffinose; D-Ribose; Riboflavin C17H20N4O6; L-Rhamnose; N Ribosylnicotinamide; Sulfur; Salicylate; Salmochelin-S2-Fe-III; Salmochelin-S4; Salmochelin-S4-Fe-III; Salmochelin-SX; Salicin; D-Sorbitol; Selenate; D-Serine; L-Serine; Serine-glutamine-glycine tripeptide; Siroheme; Shikimate; Selenite; Sulfite; Sulfate; Spermidine; Staphyloferrin A; Staphyloferrin B; Succinate; Sucrose; Sulfoacetate; Sulfoacetate; D-Tagatose; D-tartrate; L-tartrate; Taurine; Thiocyanate; Tetrathionate; Tagatose; Thiamin; L-Threonine; L-Threonine O-3-phosphate; Thymine; Thymidine; Trimethylamine; Trimethylamine N-oxide; 2 4 6 Trinitrotoluene; Toluene; Trehalose; L-Tryptophan; Thiosulfate; Tetradecanoate (n-C14:0); Tetradecenoate (n-C14:1); Trithionate; Tyramine; L-Tyrosine; Phosphotyrosine; UDP-N-acetyl-D-glucosamine; Undecaprenyl diphosphate; Undecaprenyl phosphate.

Boundary reactions, extracellular space, both ways: UDP-N-acetyl-D-galactosamine; UDPglucose; UDPgalactose; UDP-D-glucuronate; UMP; Uracil; Urate; Urea; Uridine; D Valine; L-Valine; Xanthine; Xanthosine 5'-phosphate; Xanthosine; Xylotriose; D-Xylose; Xylan (4 backbone units, 1 glcur side chain); Xylan (8 backbone units, 2 glcur side chain); Xylobiose; L-Xylulose; Zinc.